One subsystem of Path2Models BMID000000141968, a genome-scale metabolic model of Rahnella aquatilis HX2: 4 reactions and 8 genes.
The model assigns no subsystems; reactions are grouped by the KEGG pathway of their KEGG reaction, so a group may be only a fragment of its pathway. Arrows are two-way because the pipeline did not curate directions.

1. D-alanine:D-alanine ligase (ADP-forming), EC 6.3.2.4
   H(+) + D-alanyl-D-alanine + ADP + phosphate ⇌ 2 D-alanine zwitterion + ATP  (intracellular)
   Genes: Q7S_15455 or Q7S_18990

2. D-Alanine:2-oxoglutarate aminotransferase, EC 2.6.1.21
   pyruvate + D-glutamate ⇌ D-alanine zwitterion + 2-oxoglutarate  (intracellular)
   Genes: Q7S_12340

3. alanine racemase, EC 5.1.1.1
   D-alanine zwitterion ⇌ L-alanine zwitterion  (intracellular)
   Genes: Q7S_10275 or Q7S_20760

4. D-Alanine:poly(ribitol phosphate) ligase (AMP-forming), EC 6.1.1.13
   H(+) + diphosphate(3-) + AMP + O-D-alanyl-poly(ribitol phosphate) ⇌ D-alanine zwitterion + poly(ribitol phosphate) + ATP  (intracellular)
   Genes: Q7S_09665 or Q7S_23946 or Q7S_23951

Genes: Q7S_15455, Q7S_18990, Q7S_12340, Q7S_10275, Q7S_20760, Q7S_09665, Q7S_23946, Q7S_23951

Subsystem: D-Alanine metabolism